One subsystem of iteration3_140601_iDM2014 (dmccloskey/SBaaS), a genome-scale metabolic model of Escherichia coli str. K-12 substr. MG1655: 21 reactions and 22 genes.

1. aconitase (half-reaction A, Citrate hydro-lyase), EC 4.2.1.3
   Citrate -> H2O + cis-Aconitate  (cytoplasm)
   Genes: acnB [b0118] or acnA [b1276]

2. aconitase (half-reaction B, Isocitrate hydro-lyase), EC 4.2.1.3
   H2O + cis-Aconitate -> Isocitrate  (cytoplasm)
   Genes: acnB [b0118] or acnA [b1276]

3. isocitrate dehydrogenase (NADP), EC 1.1.1.42
   Isocitrate + NADP+ -> CO2 + 2-Oxoglutarate + NADPH  (cytoplasm)
   Genes: icd [b1136]

4. 2-Oxogluterate dehydrogenase, EC 1.2.1.52, 1.2.4.2, 1.8.1.4
   CoA + NAD+ + 2-Oxoglutarate -> NADH + CO2 + Succinyl-CoA  (cytoplasm)
   Genes: lpd [b0116] and sucA [b0726] and sucB [b0727]

5. SUCOAS_reverse
   Phosphate + ADP + Succinyl-CoA -> CoA + Succinate + ATP  (cytoplasm)
   Genes: sucC [b0728] and sucD [b0729]

6. succinyl-CoA synthetase (ADP-forming), EC 6.2.1.5
   CoA + Succinate + ATP -> Phosphate + ADP + Succinyl-CoA  (cytoplasm)
   Genes: sucC [b0728] and sucD [b0729]

7. ICDHyr_reverse
   CO2 + 2-Oxoglutarate + NADPH -> Isocitrate + NADP+  (cytoplasm)
   Genes: icd [b1136]

8. ACONTb_reverse
   Isocitrate -> H2O + cis-Aconitate  (cytoplasm)
   Genes: acnB [b0118] or acnA [b1276]

9. ACONTa_reverse
   cis-Aconitate + H2O -> Citrate  (cytoplasm)
   Genes: acnB [b0118] or acnA [b1276]

10. Citrate lyase, EC 4.1.3.6
   Citrate -> Oxaloacetate + Acetate  (cytoplasm)
   Genes: (citF [b0615] and citE [b0616] and citD [b0617]) and citX [b0614]

11. citrate synthase, EC 2.3.3.1, 2.3.3.16, 2.3.3.3
   Oxaloacetate + H2O + Acetyl-CoA -> CoA + Citrate + H+  (cytoplasm)
   Genes: gltA [b0720]

12. MDH_reverse
   NADH + Oxaloacetate + H+ -> NAD+ + L-Malate  (cytoplasm)
   Genes: mdh [b3236]

13. malate dehydrogenase, EC 1.1.1.299, 1.1.1.37
   NAD+ + L-Malate -> NADH + Oxaloacetate + H+  (cytoplasm)
   Genes: mdh [b3236]

14. MOX_reverse
   Oxaloacetate + Hydrogen peroxide -> L-Malate + O2  (cytoplasm)

15. Malate dehydrogenase (ubiquinone 8 as acceptor)
   Ubiquinone-8 + L-Malate -> Oxaloacetate + Ubiquinol-8  (cytoplasm)
   Genes: mqo [b2210]

16. Malate dehydrogenase (menaquinone 8 as acceptor)
   Menaquinone 8 + L-Malate -> Menaquinol 8 + Oxaloacetate  (cytoplasm)
   Genes: mqo [b2210]

17. fumarate reductase
   Menaquinol 8 + Fumarate -> Menaquinone 8 + Succinate  (cytoplasm)
   Genes: frdD [b4151] and frdC [b4152] and frdB [b4153] and frdA [b4154]

18. malate oxidase, EC 1.1.5.4
   L-Malate + O2 -> Oxaloacetate + Hydrogen peroxide  (cytoplasm)

19. FUM_reverse
   L-Malate -> Fumarate + H2O  (cytoplasm)
   Genes: fumA [b1612] or fumB [b4122] or fumC [b1611]

20. fumarate reductase, EC 1.3.99.1
   2-Demethylmenaquinol 8 + Fumarate -> 2-Demethylmenaquinone 8 + Succinate  (cytoplasm)
   Genes: frdD [b4151] and frdC [b4152] and frdB [b4153] and frdA [b4154]

21. fumarase, EC 4.2.1.2
   Fumarate + H2O -> L-Malate  (cytoplasm)
   Genes: fumA [b1612] or fumB [b4122] or fumC [b1611]

Subsystem: Citric Acid Cycle